One subsystem of 154288.73 (emmamglass/ProbioticsAndWomensHealth), a genome-scale metabolic model of Turicibacter sanguinis: 8 reactions and 5 genes.
The model file names no subsystems; reactions are grouped by the subsystem or pathway that their identifiers have in BiGG, VMH, KEGG or MetaCyc, so a group may be only a fragment of its pathway.
Gene identifiers with a prefix, such as tsg:HLK68_06630, appear to be sequence matches in KEGG and can belong to other species.

- Pantetheine + ATP <-> Phosphopantetheine + ADP + H+ in the cytosol. ATP:pantothenate 4'-phosphotransferase (EC 2.7.1.33, 2.7.1.34), encoded by tsg:HLK68_06630.
- ATP + Phosphopantetheine -> Dephospho-CoA + PPi in the cytosol. Pantetheine-Phosphate Adenylyltransferase (EC 2.7.7.3), encoded by tsg:HLK68_13905.
- ATP + Dephospho-CoA -> ADP + CoA + H+ in the cytosol. Dephospho-Coa Kinase (EC 2.7.1.24), encoded by tsg:HLK68_01005.
- PAN + ATP <-> 4-phosphopantothenate + ADP + H+ in the cytosol. ATP:pantothenate 4'-phosphotransferase (EC 2.7.1.33), encoded by tsg:HLK68_06630.
- 4-phosphopantothenate + CTP + L-Cysteine -> PPi + CMP + 2 H+ + (R)-4'-Phosphopantothenoyl-L-cysteine in the cytosol. (R)-4'-Phosphopantothenate:L-Cysteine Ligase (EC 6.3.2.5), encoded by tsg:HLK68_06625.
- N-Pantothenoylcysteine + ATP <-> (R)-4'-Phosphopantothenoyl-L-cysteine + ADP + H+ in the cytosol. ATP:pantothenate 4'-phosphotransferase (EC 2.7.1.33), encoded by tsg:HLK68_06630.
- (R)-4'-Phosphopantothenoyl-L-cysteine + H+ -> CO2 + Phosphopantetheine in the cytosol. N-[(R)-4'-Phosphopantothenoyl]-L-cysteine carboxy-lyase (EC 4.1.1.36), encoded by tsg:HLK68_06625.
- apo-ACP + CoA <-> Adenosine 3-5-bisphosphate + ACP in the cytosol. CoA:apo-[acyl-carrier-protein] pantetheinephosphotransferase (EC 2.7.8.-, 2.7.8.7), encoded by tsg:HLK68_06645.

Subsystem: Pantothenate and CoA biosynthesis